2015_12_10_model (marichards/methanococcus): Reactions with no subsystem
Organism: an organism or community that the file does not name
37 reactions and 27 genes.

- Tartrate → H2O + Oxaloacetate in the cytosol. R-Tartrate hydro-lyase (EC 4.2.1.32, 4.2.1.81), encoded by mmp1548 or mmp0130.
- Acetyl-CoA + Oxaloacetate → Pyruvate + Malonyl-CoA in the cytosol. Malonyl-CoA:pyruvate carboxyltransferase (EC 2.1.3.1), no gene assigned.
- CO2 + Pyruvate + SHCHC → H+ + 2-Oxoglutarate + Isochorismate in the cytosol. isochorismate:2-oxoglutarate:cyclodienyltransferase(decarboxylating, (EC 2.5.1.64, 4.1.1.71, 4.1.3.-), no gene assigned.
- 2-Oxoglutarate + dTDP-4-amino-4,6-dideoxy-D-glucose ⇌ L-Glutamate + dTDP-4-oxo-6-deoxy-D-glucose in the cytosol. dTDP-4-amino-4,6-dideoxy-D-glucose:2-oxoglutarate aminotransferase (EC 2.6.1.33), encoded by mmp0351.
- H+ + H2O + L-Glutamate + tetrahydrodipicolinate ⇌ 2-Oxoglutarate + LL-2,6-Diaminopimelate in the cytosol. LL-2,6-diaminoheptanedioate:2-Oxoglutarate aminotransferase (EC 4.2.1.-), encoded by mmp1527.
- Acetyl-CoA + H2O + Pyruvate → H+ + CoA + Citramalate in the cytosol. Citramalate_synthase (EC 2.3.3.-, 2.3.1.182), encoded by mmp1018.
- Citramalate ⇌ H2O + Citraconate in the cytosol. (R)-2-Methylmalate hydro-lyase (EC 4.2.1.35), encoded by mmp1149.
- 2 H+ + H2O + Citraconate ⇌ H2 + D-erythro-3-Methylmalate in the cytosol. Isopropylmalate_isomerase, encoded by mmp1480.
- NAD + H2 + D-erythro-3-Methylmalate ⇌ 2 H+ + CO2 + NADH + 2-Oxobutyrate in the cytosol. Methylmalate_dehydrogenase (EC 1.1.1.85), encoded by mmp0539.
- H+ + Pyruvate + 2-Oxobutyrate → CO2 + 2-Aceto-2-hydroxybutanoate in the cytosol. 2-aceto-2-hydroxybutanoate synthase (EC 4.1.3.18), encoded by mmp0650 or mmp0651.
- H+ + NADPH + 2-Aceto-2-hydroxybutanoate ⇌ NADP + 2,3-Dihydroxy-3-methylvalerate in the cytosol. ketol-acid reductoisomerase (2-Acetolactate) (EC 1.1.1.86), encoded by mmp0654.
- 3 H+ + CO2 + Reducedferredoxin ⇌ H2O + Oxidizedferredoxin + 0.5 H2 + CO in the cytosol. Carbon monoxide dehydrogenase, encoded by mmp0979 and mmp0980 and mmp0981 and mmp0982 and mmp0983 and mmp0984 and mmp0985.
- CoA + 5-Methyl-H4MPT + 0.5 H2 + CO ⇌ H+ + Acetyl-CoA + H4MPT in the cytosol. Acetyl-CoA synthase (EC 6.2.1.1), encoded by mmp0979 and mmp0980 and mmp0981 and mmp0982 and mmp0983 and mmp0984 and mmp0985.
- 17 H+ + Acetyl-CoA + 12 NADPH + 6 Malonyl-CoA → 6 CO2 + 7 CoA + 5 H2O + 12 NADP + Myristic acid in the cytosol. b-ketoacyl synthetase (n-C14:0) (EC 2.3.1.41), no gene assigned.
- 3 H+ + 2 NADPH + Myristic acid + Malonyl-CoA → CO2 + CoA + H2O + 2 NADP + Palmitate in the cytosol. fatty acid synthase (n-C16:0) (EC 2.3.1.85), no gene assigned.
- 3 H+ + 2 NADPH + Palmitate + Malonyl-CoA → CO2 + CoA + H2O + 2 NADP + ocdca in the cytosol. fatty acid synthase (n-C18:0) (EC 2.3.1.85), no gene assigned.
- H+ + ATP + ocdca + ACP → PPi + AMP + Octadecanoyl-ACP in the cytosol. acyl-[acyl-carrier-protein] synthetase  (n-C18:0) (EC 6.2.1.20), no gene assigned.
- 7 CO2 + 8 H2O + 16 NADP + 7 ACP + Octadecanoyl-ACP → 23 H+ + 16 NADPH + 7 Malonyl-acyl-carrierprotein- + Acetoacetyl-ACP in the cytosol. C180SN, no gene assigned.
- CO2 + CoA + Acetoacetyl-ACP → H+ + Acetyl-CoA + Malonyl-acyl-carrierprotein- in the cytosol. beta-ketoacyl-ACP synthase (2) (EC 2.3.1.180), encoded by mmp1211.
- H+ + NADPH + 7,8-Dihydromethanopterin ⇌ NADP + H4MPT in the cytosol. Dihydromethanopterin reductase (EC 1.5.1.47), no gene assigned.
- H+ + NADPH + Oxaloacetate → NADP + L-Malate in the cytosol. (S)-Malate:NADP+ oxidoreductase (EC 1.1.1.82), encoded by mmp0645.
- H+ + 2-isopropyl-3-oxosuccinate → CO2 + 4MOP in the cytosol. 2-Oxo-4-methyl-3-carboxypentanoate decarboxylation, no gene assigned.
- H+ + 2-Amino-3-oxo-4-phosphonooxybutyrate → CO2 + 3-Amino-2-oxopropyl phosphate in the cytosol. rxn05116, no gene assigned.
- 3 PPi + all-trans-Hexaprenyl diphosphate → 3 Isopentenyldiphosphate + Farnesyldiphosphate in the cytosol. Hexaprenyl-pyrophosphate-synthase (EC 2.5.1.83), no gene assigned.
- CoA + NAD + 3MOP → CO2 + NADH + 2-Methylbutyryl-CoA in the cytosol. (S)-3-methyl-2-oxopentanoate:NAD+ 2-oxidoreductase (EC 1.2.1.25), encoded by mmp1259.
- ATP + UMP → ADP + UDP in the cytosol. ATP:nucleoside-phosphate phosphotransferase (EC 2.7.4.4, 2.7.4.14, 2.7.4.22, 2.7.4.-), encoded by mmp0385.
- ribose-5-phosphate + HYXN → H2O + IMP in the cytosol. 5'-Inosinate phosphoribohydrolase (EC 3.2.2.12), no gene assigned.
- 3 H2O + 2 NAD + 2,3-diketo5-methylthio-1-phosphopentane → 5 H+ + Phosphate + Formate + 2 NADH + 4-methylthio 2-oxobutyrate in the cytosol. 2,3-diketo-5-methylthio-1-phosphopentane degradation reaction, no gene assigned.
- H2O + 1,4-Dihydroxy-2-naphthoyl-CoA → H+ + CoA + 1-4-Dihydroxy-2-naphthoate in the cytosol. rxn05023 (EC 3.1.2.-), no gene assigned.
- 2 H+ + trdrd + Phosphate + Glycine → trdox + H2O + NH3 + Acetylphosphate in the cytosol. acetyl-phosphate ammonia:thioredoxin disulfide (EC 1.21.4.2), no gene assigned.
- H2S + L-Serine → H2O + L-Cysteine in the cytosol. L-Serine hydro-lyase (adding homocysteine) (EC 4.2.1.22), no gene assigned.
- Fumarate + CoM + HTP → Succinate + CoM-S-S-CoB in the cytosol. Thiol:fumarate reductase, encoded by mmp1277 and mmp1067.
- NADP + Reduced coenzyme F420 ⇌ H+ + NADPH + Coenzyme F420 in the cytosol. F420:NADP oxidoreductase, encoded by mmp1550.
- H2O + 2 NAD + UDP-N-acetyl-D-mannosamine ⇌ 3 H+ + 2 NADH + UDP-N-acetyl-D-mannosaminouronate in the cytosol. UDP-N-acetyl-D-mannosamine:NAD+ 1-oxidoreductase (EC 1.1.1.-), encoded by mmp0706.
- H2O + NAD + 2-Oxopropanal → 2 H+ + NADH + Pyruvate in the cytosol. Pyruvaldehyde:NAD+ oxidoreductase (EC 1.2.1.22, 1.2.1.23), no gene assigned.
- H2O + NADP + 2-Oxopropanal → 2 H+ + NADPH + Pyruvate in the cytosol. Pyruvaldehyde:NADP+ oxidoreductase (EC 1.2.1.49), no gene assigned.
- H+ + H2O + dCMP → NH3 + dUMP in the cytosol. dCMP aminohydrolase (EC 3.5.4.12), encoded by mmp1426.